One subsystem of iJL208 with inactive CHTNDAe (jclachance/iJL208), a genome-scale metabolic model of an organism or community that the file does not name: 3 reactions and 3 genes.

- Acetate + ATP <-> Acetyl phosphate + ADP in the cytosol. acetate kinase (EC 2.7.2.1, 2.7.2.15), encoded by ackA.
- Acetyl-CoA + Phosphate <-> Acetyl phosphate + CoA in the cytosol. phosphotransacetylase (EC 2.3.1.8), encoded by Mfl043.
- L-Lactate + NAD+ <-> H+ + NADH + Pyruvate in the cytosol. L-lactate dehydrogenase (EC 1.1.1.27), encoded by ldh.

Subsystem: Pyruvate Metabolism